1262736.0 (lanl/friendlyNets): One carbon pool by folate
Organism: Bacteroides sp. CAG:144
6 reactions and 5 genes.
The model file names no subsystems; reactions are grouped by the subsystem or pathway that their identifiers have in BiGG, VMH, KEGG or MetaCyc, so a group may be only a fragment of its pathway.

reaction | equation | compartment | EC | gene rule | PMID
5-methyltetrahydrofolate:NADP+ oxidoreductase | NADP + 5-Methyltetrahydrofolate ⇌ NADPH + 5-10-Methylenetetrahydrofolate + H+ | cytosol | 1.5.1.20 | CDA21669.1 | -
rxn03005 | N-Formyl-GAR + 2 H+ + Tetrahydrofolate ⇌ GAR + H2O + 5-10-Methenyltetrahydrofolate | cytosol | 2.1.2.2 | CDA20762.1 | -
S-Aminomethyldihydrolipoylprotein:(6S)-tetrahydrofolate aminomethyltransferase (ammonia-forming) | H2O + 5-10-Methenyltetrahydrofolate ⇌ H+ + 5-Formyltetrahydrofolate | cytosol | 2.1.2.10 | CDA21953.1 | -
5-Formyltetrahydrofolate cyclo-ligase (ADP-forming) | 5-Formyltetrahydrofolate + ATP → 5-10-Methenyltetrahydrofolate + ADP + Phosphate | cytosol | 6.3.3.2 | CDA21112.1 | -
5,6,7,8-Tetrahydrofolate:NADP+ oxidoreductase | NADP + Tetrahydrofolate ⇌ NADPH + H+ + Dihydrofolate | cytosol | 1.5.1.3 | CDA22174.1 | -
Dihydrofolate:NADP+ oxidoreductase | Dihydrofolate + NADP ⇌ Folate + NADPH + H+ | cytosol | 1.5.1.3 | CDA22174.1 | -

Genes: CDA21669.1, CDA21112.1, CDA20762.1, CDA21953.1, CDA22174.1